jmc_AM1_KO_renamed (jeremymchacon/comets_protocols), a genome-scale metabolic model of an organism or community that the file does not name: subsystems with one or two reactions
The model file names no subsystems; reactions are grouped by the subsystem or pathway that their identifiers have in BiGG, VMH, KEGG or MetaCyc, so a group may be only a fragment of its pathway.

1. 1-acylglycerol-3-phosphate O-acyltransferase
   12dag3p + CoA -> 1-Acyl-sn-glycerol 3-phosphate + Acyl-CoA  (cytosol)
Subsystem: Cell Wall/Membrane/Envelope Metabolism

1. 3-hydroxy-1-pyrroline-5-carboxylate dehydrogenase, EC 1.5.1.12
   L 1 Pyrroline 3 hydroxy 5 carboxylate C5H6NO3 + 2 H2O + NAD+ -> 4-Hydroxy-L-glutamate + H+ + NADH  (cytosol)
2. Ornithine transacetylase, EC 2.3.1.35
   N2-Acetyl-L-ornithine + glu-L <-> N-Acetyl-L-glutamate + orn-L  (cytosol)
Subsystem: Amino Acid Metabolism

1. GTP cyclohydrolase II
   GTP C10H12N5O14P3 + 3 H2O -> Diphosphate + 2 5 Diamino 6 hydroxy 4 5 phosphoribosylamino pyrimidine C9H14N5O8P + Formate + 2 H+  (cytosol)
Subsystem: Riboflavin metabolism

1. Dihydroneopterin aldolase
   Dihydroneopterin -> Glycolaldehyde + 2 Amino 4 hydroxy 6 hydroxymethyl 7 8 dihydropteridine C7H9N5O2  (cytosol)
Subsystem: Folate biosynthesis

1. Phosphoribosylanthranilate isomerase, EC 5.3.1.24
   N-(5-Phospho-D-ribosyl)anthranilate <-> 1-(2-Carboxyphenylamino)-1-deoxy-D-ribulose 5-phosphate  (cytosol)
Subsystem: Phenylalanine, tyrosine and tryptophan biosynthesis

1. Glyoxalate carboligase, EC 4.1.1.47
   2 Glyoxylate + H+ -> 2 Hydroxy 3 oxopropanoate C3H3O4 + CO2  (cytosol)
2. FORAMD, EC 3.5.1.49
   Formamide + H2O -> Formate + Ammonium  (cytosol)
Subsystem: Carbohydrates and related molecules

1. 3 hydroxyisobutyrate dehydrogenase
   3-Hydroxy-2-methylpropanoate + NAD+ -> 2-Methyl-3-oxopropanoate + H+ + NADH  (cytosol)
Subsystem: Amino acids and related molecules

1. Enoyl CoA hydratase  bacterial, EC 4.2.1.17
   2-Methylprop-2-enoyl-CoA + H+ + H2O <-> S 3 Hydroxyisobutyryl CoA C25H38N7O18P3S  (cytosol)
2. Acyl-CoA dehydrogenase (hexadecanoyl-CoA)
   NAD+ + Palmitoyl-CoA (n-C16:0CoA) <-> H+ + Trans-Hexadec-2-enoyl-CoA + NADH  (cytosol)
Subsystem: Lipids

1. ASPKi
   asp-L + ATP C10H12N5O13P3 -> 4-Phospho-L-aspartate + ADP C10H12N5O10P2  (cytosol)
Subsystem: Glycine, serine, alanine, and threonine metabolism

1. Phosphopantothenate-cysteine ligase, EC 6.3.2.5
   D-4'-Phosphopantothenate + CTP C9H12N3O14P3 + cys-L -> N-((R)-4-Phosphopantothenoyl)-L-cysteine + CDP C9H12N3O11P2 + 2 H+ + Phosphate  (cytosol)
Subsystem: Vitamins and Cofactor Biosynthesis

1. ALAS
   Glycine + H+ + Succinyl-CoA -> 5-Amino-4-oxopentanoate + CO2 + CoA  (cytosol)
2. Glycine-cleavage complex, EC 1.4.4.2
   Lipoylprotein S2X + Glycine + H+ -> S Aminomethyldihydrolipoylprotein CH6NS2X + CO2  (cytosol)
Subsystem: Glycine, serine and threonine metabolism

1. 6-pyruvoyltetrahydropterin synthase, EC 4.2.3.12
   2-Amino-4-hydroxy-6-(erythro-1,2,3-trihydroxypropyl)dihydropteridine triphosphate -> 6-Pyruvoyl-5,6,7,8-tetrahydropterin + Inorganic triphosphate  (cytosol)
Subsystem: Tetrahydrobiopterin

1. SQLE
   Squalene C30H50 + H+ + NADPH + O2 -> S Squalene 2 3 epoxide C30H50O + H2O + NADP+  (cytosol)
2. Farnesyltranstransferase, EC 2.5.1.29
   Farnesyl diphosphate + Isopentenyl diphosphate -> Geranylgeranyl diphosphate C20H33O7P2 + Diphosphate  (cytosol)
Subsystem: Cholesterol metabolism

1. 3-oxoacid CoA-transferase (Succinyl-CoA: acetoacetate), EC 2.8.3.5
   Acetoacetate + Succinyl-CoA -> Acetoacetyl-CoA + Succinate  (cytosol)
2. HSPMS, EC 2.5.1.44
   2 Putrescine -> Sym-Homospermidine + Ammonium  (cytosol)
Subsystem: Central Metabolism

1. MCAL
   malylcoa <-> Acetyl-CoA + Glyoxylate  (cytosol)
Subsystem: Glyoxylate and dicarboxylate metabolism

1. N-acetylmuramoyl-L-alanine amidase, EC 3.5.1.28
   N-Acetyl-D-muramoyl-L-alanine + H2O -> N-Acetyl-D-muramoate + ala-L  (cytosol)
Subsystem: Peptidoglycan biosynthesis

1. AHC
   S-Adenosyl-L-homocysteine + H2O <-> Adenosine + hcys-L  (cytosol)
Subsystem: Methionine and cysteine metabolism

1. ATP maintenance requirement, EC 3.6.1.15, 3.6.1.3, 3.6.1.5
   ATP C10H12N5O13P3 + H2O -> ADP C10H12N5O10P2 + H+ + Phosphate  (cytosol)
Subsystem: Biomass and maintenance functions

1. Dihydroxyacetone kinase, EC 2.7.1.29
   Dihydroxyacetone + ATP C10H12N5O13P3 -> Dihydroxyacetone phosphate + ADP C10H12N5O10P2 + H+  (cytosol)
Subsystem: Glycerolipid metabolism

1. NO3abc
   Nitrate [extracellular space] + ATP C10H12N5O13P3 [cytosol] + H2O [cytosol] -> Nitrate [cytosol] + ADP C10H12N5O10P2 [cytosol] + H+ [cytosol] + Phosphate [cytosol]
2. L-threonine transport via ABC system
   thr-L [extracellular space] + ATP C10H12N5O13P3 [cytosol] + H2O [cytosol] -> ADP C10H12N5O10P2 [cytosol] + H+ [cytosol] + Phosphate [cytosol] + thr-L [cytosol]
Subsystem: ATP-driven transport

1. Propionyl-CoA carboxylase, EC 6.4.1.3
   ATP C10H12N5O13P3 + Bicarbonate + Propanoyl-CoA -> (S)-Methylmalonyl-CoA + ADP C10H12N5O10P2 + H+ + Phosphate  (cytosol)
Subsystem: Propanoate metabolism

1. PRKIN
   ATP C10H12N5O13P3 + ru5p-D -> D-Ribulose 1,5-bisphosphate + ADP C10H12N5O10P2 + H+  (cytosol)
Subsystem: Pentose and glucuronate interconversions

1. Succinate transport via ABC system
   Succinate [extracellular space] + ATP C10H12N5O13P3 [cytosol] + H2O [cytosol] -> ADP C10H12N5O10P2 [cytosol] + H+ [cytosol] + Phosphate [cytosol] + Succinate [cytosol]
Subsystem: SUCC transport

1. URIDK1
   ATP C10H12N5O13P3 + UMP C9H11N2O9P -> ADP C10H12N5O10P2 + UDP C9H11N2O12P2  (cytosol)
2. URIDK3
   DUMP C9H11N2O8P + ATP C10H12N5O13P3 <-> ADP C10H12N5O10P2 + DUDP C9H11N2O11P2  (cytosol)
Subsystem: Nucleotide interconversion

1. B-ureidopropionase, EC 3.5.1.6
   N-Carbamoyl-beta-alanine + 2 H+ + H2O -> ala-B + CO2 + Ammonium  (cytosol)
Subsystem: Pyrimidine catabolism

1. Glycine cleavage complex, EC 2.1.2.10
   S Aminomethyldihydrolipoylprotein CH6NS2X + 5,6,7,8-Tetrahydrofolate -> Dihydrolipolprotein H2S2X + 5,10-Methylenetetrahydrofolate + Ammonium  (cytosol)
2. Fldact
   Formaldehyde + 5,6,7,8-Tetrahydrofolate -> H2O + 5,10-Methylenetetrahydrofolate  (cytosol)
Subsystem: One carbon pool by folate

1. Nicotinate-mononucleotide adenylyltransferase, EC 6.3.5.1
   Deamino-NAD+ + ATP C10H12N5O13P3 + gln-L + H2O -> AMP C10H12N5O7P + glu-L + H+ + NAD+ + Diphosphate  (cytosol)
Subsystem: NAD Metabolism

1. Arginase, EC 3.5.3.1
   arg-L + H2O -> orn-L + Urea CH4N2O  (cytosol)
Subsystem: Urea cycle/amino group metabolism

1. PTPAT
   ATP C10H12N5O13P3 + H+ + Pantetheine 4'-phosphate <-> Dephospho-CoA + Diphosphate  (cytosol)
Subsystem: COA SYNTHESIS

1. Cellulose synthase
   UDPglucose -> cell + H+ + UDP C9H11N2O12P2  (cytosol)
Subsystem: Glycogen and sucrose metabolism

1. Formate dehydrogenase, EC 1.2.1.2
   Formate + NAD+ -> CO2 + NADH  (cytosol)
Subsystem: Methane metabolism

1. HCO3 equilibration reaction, EC 4.2.1.1
   CO2 + H2O <-> H+ + Bicarbonate  (cytosol)
Subsystem: Butanoate metabolism

1. Oxalate decarboxylase, EC 4.1.1.2
   Oxalate + H+ -> CO2 + Formate  (cytosol)
Subsystem: Photorespiration/Glyoxylate Degredation

1. TSULST
   Hydrogen cyanide + Thiosulfate -> Sulfite + Thiocyanate + H+  (cytosol)
Subsystem: Sulfur metabolism

1. GALOX
   D-Galactose + O2 -> dgalhxald + Hydrogen peroxide  (cytosol)
2. GALU
   D-Glucose 1-phosphate + H+ + UTP C9H11N2O15P3 <-> Diphosphate + UDPglucose  (cytosol)
Subsystem: Galactose metabolism

1. DHORD3, EC 1.3.3.1
   (S)-Dihydroorotate + Fumarate <-> Orotate C5H3N2O4 + Succinate  (cytosol)
Subsystem: UTP/CTP de novo Synthesis

1. Squalene synthase, EC 2.5.1.21
   2 Farnesyl diphosphate + H+ + NADPH -> NADP+ + 2 Diphosphate + Squalene C30H50  (cytosol)
Subsystem: Sterol Metabolism

1. Myo Inositol 1 phosphate synthase, EC 5.5.1.4
   D-Glucose 6-phosphate -> mi1p-D  (cytosol)
Subsystem: Inositol phosphate metabolism

1. Mannose-1-phosphate guanylyltransferase
   D-Mannose 1-phosphate + GTP C10H12N5O14P3 + H+ -> GDP D mannose C16H23N5O16P2 + Diphosphate  (cytosol)
2. L-sorbosone dehydrogenase
   D-Sorbitol 6-phosphate + NADP+ -> Sorbose 1-phosphate + H+ + NADPH  (cytosol)
Subsystem: Fructose and mannose metabolism

1. Geranylgeranyltranstransferase, EC 2.5.1.81
   Geranylgeranyl diphosphate C20H33O7P2 + Isopentenyl diphosphate -> All trans Pentaprenyl diphosphate C25H41O7P2 + Diphosphate  (cytosol)
2. Trans pentaprenyltranstransferase, EC 2.5.1.-
   Isopentenyl diphosphate + All trans Pentaprenyl diphosphate C25H41O7P2 -> All trans Hexaprenyl diphosphate C30H49O7P2 + Diphosphate  (cytosol)
Subsystem: Terpenoid backbone biosynthesis

1. GTHP
   2 Reduced glutathione + Hydrogen peroxide <-> Oxidized glutathione + 2 H2O  (cytosol)
2. GTHRD
   2 Reduced glutathione + NADP+ -> Oxidized glutathione + H+ + NADPH  (cytosol) Closed in the default model.
Subsystem: Glutathione metabolism

1. Hydroxyacylglutathione hydrolase, EC 3.1.2.6
   (R)-S-Lactoylglutathione + H2O -> lac-D + Reduced glutathione + H+  (cytosol)
2. Lactoylglutathione lyase, EC 4.4.1.5
   Methylglyoxal + Reduced glutathione -> (R)-S-Lactoylglutathione  (cytosol)
Subsystem: Methylglyoxal Metabolism

1. Precorrin-8X methylmutase, EC 5.4.99.61
   H+ + Precorrin 8 -> Hydrogenobyrinate  (cytosol)
Subsystem: Cofactor biosynthesis: Vitamin B12

1. PDX5PO
   O2 + Pyridoxine 5'-phosphate <-> H+ + Hydrogen peroxide + Pyridoxal 5'-phosphate  (cytosol)
Subsystem: Vitamin B6 metabolism

1. Peptidoglycan subunit synthesis
   Undecaprenyl-diphospho-N-acetylmuramoyl-(N-acetylglucosamine)-L-ala-D-glu-meso-2,6-diaminopimeloyl-D-ala-D-ala -> H+ + Peptidoglycan subunit of Escherichia coli + Undecaprenyl diphosphate  (cytosol)
Subsystem: Peptidoglycan Metabolism

1. Lumped reaction for synthesis of pime
   H+ + 2 H2O + Oxaloacetate + Pyruvate -> 3 O2 + Pimelate  (cytosol)
Subsystem: Coenzymes and prosthetic groups

1. Catalase, EC 1.11.1.21, 1.11.1.6
   2 Hydrogen peroxide -> 2 H2O + O2  (cytosol)
Subsystem: ROS Detoxification

1. Pseudouridylate synthase
   Alpha-D-Ribose 5-phosphate + Uracil -> Pseudouridine 5 phosphate C9H11N2O9P + H2O  (cytosol)
Subsystem: Translation

1. Trans-hexaprenyltranstransferase, EC 2.5.1.-
   All trans Hexaprenyl diphosphate C30H49O7P2 + Isopentenyl diphosphate -> All-trans-Heptaprenyl diphosphate + Diphosphate  (cytosol)
Subsystem: Teichoic acid biosynthesis

1. UDP N acetylglucosamine 4 epimerase, EC 5.1.3.2, 5.1.3.7
   UDP-N-acetyl-D-glucosamine -> UDP N acetyl D galactosamine C17H25N3O17P2  (cytosol)
Subsystem: Aminosugars metabolism